One subsystem of Path2Models BMID000000141698, a genome-scale metabolic model of Haemophilus influenzae F3031: 24 reactions and 21 genes.
The model assigns no subsystems; reactions are grouped by the KEGG pathway of their KEGG reaction, so a group may be only a fragment of its pathway. Arrows are two-way because the pipeline did not curate directions.

1. R03898, EC 4.2.1.35
   H2O + citraconate(2-) <=> D-erythro-3-methylmalate(2-)  (intracellular)
   Genes: HIBPF12590 or HIBPF12600

2. (2R,3S)-3-methylmalate:NAD+ oxidoreductase, EC 1.1.1.85, 1.1.1.n5
   NADH(2-) + CO(2) + 2-oxobutanoate <=> D-erythro-3-methylmalate(2-) + NAD(+)  (intracellular)
   Genes: HIBPF12610

3. 3-Isopropylmalate:NAD+ oxidoreductase, EC 1.1.1.85
   H(+) + NADH(2-) + (2S)-2-isopropyl-3-oxosuccinate(2-) <=> NAD(+) + (2R,3S)-3-isopropylmalate(2-)  (intracellular)
   Genes: HIBPF12610

4. 3-Isopropylmalate hydro-lyase, EC 4.2.1.33
   (2R,3S)-3-isopropylmalate(2-) <=> 2-isopropylmaleate(2-) + H2O  (intracellular)
   Genes: HIBPF12590 or HIBPF12600 or MetaCyc_GJN7_1150_MONOMER

5. 2-Isopropylmalate hydro-lyase, EC 4.2.1.33
   (2S)-2-isopropylmalate(2-) <=> 2-isopropylmaleate(2-) + H2O  (intracellular)
   Genes: HIBPF12590 or HIBPF12600 or MetaCyc_GJN7_1151_MONOMER

6. L-leucine:NAD+ oxidoreductase (deaminating), EC 1.4.1.9
   H(+) + NADH(2-) + NH4(+) + 4-methyl-2-oxopentanoate <=> L-leucine zwitterion + H2O + NAD(+)  (intracellular)
   Genes: HIBPF10710

7. L-Leucine:2-oxoglutarate aminotransferase, EC 2.6.1.42, 2.6.1.6, 2.6.1.67
   4-methyl-2-oxopentanoate + L-glutamate <=> L-leucine zwitterion + 2-oxoglutarate  (intracellular)
   Genes: HIBPF10710 or MetaCyc_GJN7_985_MONOMER

8. L-Valine:2-oxoglutarate aminotransferase, EC 2.6.1.42, 2.6.1.6
   3-methyl-2-oxobutanoate + L-glutamate <=> L-valine zwitterion + 2-oxoglutarate  (intracellular)
   Genes: HIBPF10710 or HIBPF02280 or MetaCyc_GJN7_985_MONOMER

9. L-Isoleucine:2-oxoglutarate aminotransferase, EC 2.6.1.42, 2.6.1.67
   2-oxoglutarate + L-isoleucine zwitterion <=> (S)-3-methyl-2-oxovalerate + L-glutamate  (intracellular)
   Genes: HIBPF10710 or MetaCyc_GJN7_985_MONOMER

10. (R)-2,3-Dihydroxy-3-methylpentanoate hydro-lyase, EC 4.2.1.9
   H2O + (S)-3-methyl-2-oxovalerate <=> (2R,3R)-2,3-dihydroxy-3-methylpentanoate  (intracellular)
   Genes: HIBPF15690 or MetaCyc_GJN7_1419_MONOMER

11. (R)-2,3-Dihydroxy-3-methylpentanoate:NADP+ oxidoreductase (isomerizing), EC 1.1.1.86
   H(+) + (R)-3-hydroxy-3-methyl-2-oxopentanoate + NADPH <=> (2R,3R)-2,3-dihydroxy-3-methylpentanoate + NADP(+)  (intracellular)
   Genes: HIBPF17020

12. (R)-2,3-Dihydroxy-3-methylbutanoate:NADP+ oxidoreductase (isomerizing), EC 1.1.1.86
   H(+) + 3-hydroxy-3-methyl-2-oxobutanoate + NADPH <=> NADP(+) + 2,3-dihydroxy-3-methylbutanoate  (intracellular)
   Genes: HIBPF17020

13. 2,3-Dihydroxy-3-methylbutanoate hydro-lyase, EC 4.2.1.9
   2,3-dihydroxy-3-methylbutanoate <=> H2O + 3-methyl-2-oxobutanoate  (intracellular)
   Genes: HIBPF15690 or MetaCyc_GJN7_1419_MONOMER

14. acetyl-CoA:3-methyl-2-oxobutanoate C-acetyltransferase (thioester-hydrolysing, carboxymethyl-forming), EC 2.3.3.13, 4.1.3.12
   H2O + acetyl-CoA(4-) + 3-methyl-2-oxobutanoate <=> H(+) + CoA + (2S)-2-isopropylmalate(2-)  (intracellular)
   Genes: HIBPF12620 or MetaCyc_GJN7_1153_MONOMER

15. L-Valine:pyruvate aminotransferase, EC 2.6.1.66
   3-methyl-2-oxobutanoate + L-alanine zwitterion <=> L-valine zwitterion + pyruvate  (intracellular)
   Genes: HIBPF02280 or HIBPF10710

16. pyruvate:2-oxobutanoate acetaldehydetransferase (decarboxylating), EC 2.2.1.6, 4.1.3.18
   H(+) + 2-oxobutanoate + pyruvate <=> (S)-2-hydroxy-2-ethyl-3-oxobutanoate + CO(2)  (intracellular)
   Genes: HIBPF09870 or HIBPF09880 or HIBPF15700 or MetaCyc_GJN7_894_MONOMER or MetaCyc_GJN7_895_MONOMER or MetaCyc_GJN7_1420_MONOMER

17. (S)-2-Aceto-2-hydroxybutanoate:NADP+ oxidoreductase (isomerizing), EC 1.1.1.86, 5.4.99.3
   (S)-2-hydroxy-2-ethyl-3-oxobutanoate <=> (R)-3-hydroxy-3-methyl-2-oxopentanoate  (intracellular)
   Genes: HIBPF17020

18. pyruvate:pyruvate acetaldehydetransferase (decarboxylating), EC 2.2.1.6, 4.1.3.18
   H(+) + 2 pyruvate <=> CO(2) + 2-acetyllactate  (intracellular)
   Genes: HIBPF09870 or HIBPF09880 or HIBPF15700 or MetaCyc_GJN7_894_MONOMER or MetaCyc_GJN7_895_MONOMER or MetaCyc_GJN7_1420_MONOMER

19. 2-Acetolactate methylmutase, EC 1.1.1.86, 5.4.99.3
   3-hydroxy-3-methyl-2-oxobutanoate <=> 2-acetyllactate  (intracellular)
   Genes: HIBPF17020

20. R01652, EC 1.1.1.85
   H(+) + (2S)-2-isopropyl-3-oxosuccinate(2-) <=> CO(2) + 4-methyl-2-oxopentanoate  (intracellular)
   Genes: HIBPF12610

21. L-Valine:NAD+ oxidoreductase(deaminating), EC 1.4.1.23, 1.4.1.9
   H(+) + NADH(2-) + NH4(+) + 3-methyl-2-oxobutanoate <=> L-valine zwitterion + H2O + NAD(+)  (intracellular)
   Genes: HIBPF02280 or HIBPF10710

22. L-Isoleucine:NAD+ oxidoreductase(deaminating), EC 1.4.1.9
   H2O + L-isoleucine zwitterion + NAD(+) <=> H(+) + NADH(2-) + NH4(+) + (S)-3-methyl-2-oxovalerate  (intracellular)
   Genes: HIBPF10710

23. L-threonine ammonia-lyase (2-oxobutanoate-forming), EC 4.3.1.19
   NH4(+) + 2-oxobutanoate <=> L-threonine zwitterion  (intracellular)
   Genes: HIBPF15680 or MetaCyc_GJN7_1418_MONOMER

24. (R)-2-Methylmalate hydro-lyase, EC 4.2.1.35
   H2O + citraconate(2-) <=> D-citramalate(2-)  (intracellular)
   Genes: HIBPF12590 or HIBPF12600

Subsystem: Valine, leucine and isoleucine biosynthesis